Vitamin B6 metabolism in Francisella sp. (strain TX077308)
Subsystem of Path2Models BMID000000141183, a genome-scale metabolic model of Francisella sp. (strain TX077308). It holds 16 reactions and 10 genes.
The model assigns no subsystems; reactions are grouped by the KEGG pathway of their KEGG reaction, so a group may be only a fragment of its pathway. Arrows are two-way because the pipeline did not curate directions.

- H(+) + pyridoxamine 5'-phosphate(1-) + ADP <=> ATP + pyridoxaminium(1+) in the intracellular. ATP:pyridoxal 5'-phosphotransferase (EC 2.7.1.35), encoded by F7308_0188 or MetaCyc_GHZ6_189_MONOMER. KEGG R02493.
- H2O + pyridoxamine 5'-phosphate(1-) <=> pyridoxaminium(1+) + phosphate in the intracellular. pyridoxamine-5'-phosphate phosphohydrolase (EC 3.1.3.74), encoded by F7308_0188. KEGG R02494.
- H(+) + pyridoxine 5'-phosphate(2-) + ADP <=> ATP + pyridoxine in the intracellular. ATP:pyridoxine 5'-phosphotransferase (EC 2.7.1.-, 2.7.1.35), encoded by F7308_0188. KEGG R01909.
- H2O + pyridoxine 5'-phosphate(2-) <=> pyridoxine + phosphate in the intracellular. pyridoxine-5'-phosphate phosphohydrolase (EC 3.1.3.74), encoded by F7308_0188. KEGG R01911.
- 2 H(+) + (2S)-2-amino-3-oxo-4-(phosphonatooxy)butanoate <=> 3-ammonio-2-oxopropyl phosphate(1-) + CO(2) in the intracellular. R07406 (EC 1.1.1.262), no gene assigned. KEGG R07406.
- H(+) + 2 H2O + pyridoxine 5'-phosphate(2-) + phosphate <=> 3-ammonio-2-oxopropyl phosphate(1-) + 1-deoxy-D-xylulose 5-phosphate(2-) in the intracellular. pyridoxine 5'-phosphate synthase (EC 2.6.99.2), no gene assigned. KEGG R05838.
- H2O + pyridoxamine 5'-phosphate(1-) + dioxygen <=> NH4(+) + pyridoxal 5'-phosphate + hydrogen peroxide in the intracellular. Pyridoxamine-5'-phosphate:oxygen oxidoreductase (deaminating) (EC 1.4.3.5), no gene assigned. KEGG R00277.
- H(+) + pyridoxal 5'-phosphate + 3 H2O + L-glutamate + phosphate <=> D-ribulose 5-phosphate(2-) + L-glutamine zwitterion + D-glyceraldehyde 3-phosphate in the intracellular. Pyridoxal 5-phosphate synthase (EC 4.3.3.6), encoded by F7308_1738 or F7308_1739. KEGG R07456.
- H(+) + pyridoxal 5'-phosphate + ADP <=> ATP + pyridoxal in the intracellular. ATP:pyridoxal 5'-phosphotransferase (EC 2.7.1.35), encoded by F7308_0188 or MetaCyc_GHZ6_189_MONOMER. KEGG R00174.
- pyridoxal + phosphate <=> pyridoxal 5'-phosphate + H2O in the intracellular. pyridoxal-5'-phosphate phosphohydrolase (EC 3.1.3.74), encoded by F7308_0188. KEGG R00173.
- dioxygen + pyridoxine 5'-phosphate(2-) <=> pyridoxal 5'-phosphate + hydrogen peroxide in the intracellular. Pyridoxine 5-phosphate:oxygen oxidoreductase (EC 1.4.3.5), no gene assigned. KEGG R00278.
- H2O + 4-(phosphonooxy)-L-threonine <=> 4-hydroxy-L-threonine + phosphate in the intracellular. O-Phospho-4-hydroxy-L-threonine phospho-lyase (adding water) (EC 4.2.3.1), encoded by F7308_1575 or F7308_1806. KEGG R05086.
- 2-oxoglutarate + 4-(phosphonooxy)-L-threonine <=> (R)-3-hydroxy-2-oxo-4-(phosphonatoooxy)butanoate + L-glutamate in the intracellular. O-Phospho-4-hydroxy-L-threonine:2-oxoglutarate aminotransferase (EC 2.6.1.52), encoded by F7308_1290 or MetaCyc_GHZ6_1324_MONOMER. KEGG R05085.
- H(+) + NADH(2-) + (R)-3-hydroxy-2-oxo-4-(phosphonatoooxy)butanoate <=> 4-O-phosphonato-D-erythronate(3-) + NAD(+) in the intracellular. 4-phospho-D-erythronate:NAD+ 2-oxidoreductase (EC 1.1.1.290), encoded by MetaCyc_GHZ6_1103_MONOMER. KEGG R04210.
- H2O + D-erythrose 4-phosphate(2-) + NAD(+) <=> 2 H(+) + NADH(2-) + 4-O-phosphonato-D-erythronate(3-) in the intracellular. D-erythrose 4-phosphate:NAD+ oxidoreductase (EC 1.2.1.72), encoded by MetaCyc_GHZ6_1019_MONOMER. KEGG R01825.
- 2 H(+) + NADH(2-) + (2S)-2-amino-3-oxo-4-(phosphonatooxy)butanoate <=> 4-(phosphonooxy)-L-threonine + NAD(+) in the intracellular. NAD-dependent threonine 4-phosphate dehydrogenase (EC 1.1.1.262), no gene assigned. KEGG R05681.

Genes: F7308_1738, F7308_1739, F7308_0188, MetaCyc_GHZ6_189_MONOMER, F7308_1575, F7308_1806, F7308_1290, MetaCyc_GHZ6_1324_MONOMER, MetaCyc_GHZ6_1103_MONOMER, MetaCyc_GHZ6_1019_MONOMER